Organism: Saccharomyces cerevisiae
Category: Metabolite Pathway / Metabolic

## Summary
The biosynthesis of cardiolipin (CL) begins in the endoplasmic reticulum. Glycerone phosphate interacts with an NADPH resulting in the release of NADP and glycerol 3-phosphate. Glycerol 3-phosphate reacts with glycerol-3-phosphate O-acyltransferase resulting in the release of 1-acyl-sn-glycerol 3-phosphate (lysophosphatidic acid or LysoPA). The resulting compound reacts with an acyl-CoA via lysophosphatidate acyltransferase, resulting in the release of a phosphatidic acid (PA or 1,2-diacyl-sn-glycerol 3-phosphate). Phosphatidic acid is transported to the mitochondrial outer membrane. Once in, it gets transported into the mitochondrial inner membrane. The phosphatidic acid reacts with cytidine triphosphate through a phosphatidate cytidyltransferase resulting in the release of a CDP-diacylglycerol (CDP-DG). The resulting compound reacts with a glycerol 3-phosphate through a CDP-diacylglycerol-glycerol-3-phosphate 3-phosphatidyltransferase resulting in the release of cytidine monophosphate and phosphatidylglycerophosphate (PGP). PGP reacts with phosphatidylglycerophosphatase GEP4 resulting in the release of phosphatidylglycerol (PG). PG reacts with a CDP-DG through a cardiolipin synthase resulting in the release of CL and cytidine monophosphate. Cardiolipin remodelling begins with the removal of an acyl chain to form 1-monolysocardiolipin (1-MLCL) via the lipase Cld1p. This is followed by the enzyme Taz1p transferring an acyl chain from a phospholipid (e.g. phosphatidylcholine) to reform cardiolipin.

## Steps
1. Hydrogen Ion + Glycerone phosphate + NADPH => NADP + Glycerol 3-phosphate
2. (2E)-Hexadecenoyl-CoA + Glycerol 3-phosphate => Coenzyme A + 1-palmitoylglycerol 3-phosphate; catalyst: Glycerol-3-phosphate O-acyltransferase (GPT2, SCT1)
3. Palmityl-CoA + 1-palmitoylglycerol 3-phosphate => Coenzyme A + PA(10:0/14:1(11Z)); catalyst: oleoyl-CoA: lysophosphatidate acyltransferase (LOA1, ALE1, TGL4, SLC1, TGL5)
4. Transport: PA(10:0/14:1(11Z)) [Endoplasmic Reticulum] => PA(10:0/14:1(11Z)) [Mitochondrial Outer Membrane]; transporter: ERMES COMPLEX (MMM1, MDM12, MDM10, MDM34)
5. Transport: PA(10:0/14:1(11Z)) [Mitochondrial Outer Membrane] => PA(10:0/14:1(11Z)) [Inner Membrane]; transporter: Ups1/Mdm35p heterodimer (UPS1, MDM35)
6. Cytidine triphosphate + Hydrogen Ion + PA(10:0/14:1(11Z)) => CDP-DG(10:0/14:1(11Z)) + Pyrophosphate; catalyst: Phosphatidate cytidylyltransferase (CDS1, TAM41); EC 2.7.7.41
7. CDP-DG(10:0/14:1(11Z)) + Glycerol 3-phosphate => Cytidine monophosphate + PGP(16:0/16:0) + Hydrogen Ion; catalyst: CDP-diacylglycerol--glycerol-3-phosphate 3-phosphatidyltransferase (PGS1); EC 2.7.8.5
8. Water + PGP(16:0/16:0) => PG(16:0/16:0) + Phosphate; catalyst: Phosphatidylglycerophosphatase GEP4, mitochondrial (GEP4); EC 3.1.3.27
9. PG(16:0/16:0) + CDP-DG(18:0/22:0) => Cytidine monophosphate + CL(10:0/14:1(11Z)/18:0/22:0) + Hydrogen Ion; catalyst: Cardiolipin synthase (CMP-forming) (CRD1); EC 2.7.8.41
10. CL(10:0/14:1(11Z)/18:0/22:0) => CL(10:0/14:1(11Z)/18:0/22:0) (the change is not specified)
11. CL(10:0/14:1(11Z)/18:0/22:0) => 1-MLCL(0:0/16:0/16:0/16:0); catalyst: lipase Cldp1 (CENPK1137D_3078)
12. 1-MLCL(0:0/16:0/16:0/16:0) => 2-MLCL(16:0/16:0/16:0/0:0)
13. 2-MLCL(16:0/16:0/16:0/0:0) => 2-MLCL(16:0/16:0/16:0/0:0) (the change is not specified)
14. 2-MLCL(16:0/16:0/16:0/0:0) => CL(10:0/14:1(11Z)/18:0/22:0); catalyst: transacylase Taz1p (CENPK1137D_1833)

## Proteins
Glycerol-3-phosphate O-acyltransferase 2 (GPT2, P36148); Glycerol-3-phosphate O-acyltransferase 1 (SCT1, P32784); acyl-CoA:lyso-phospholipid acyltransferase (ALE1, Q08548); Probable 1-acyl-sn-glycerol-3-phosphate acyltransferase (SLC1, P33333); Lipase 4 (TGL4, P36165); Lysophosphatidic acid:oleoyl-CoA acyltransferase 1 (LOA1, Q06508); Lipase 5 (TGL5, Q12043); CDP-diacylglycerol--glycerol-3-phosphate 3-phosphatidyltransferase (PGS1, P25578); Phosphatidate cytidylyltransferase, mitochondrial (TAM41, P53230); Phosphatidylglycerophosphatase GEP4, mitochondrial (GEP4, P38812); Protein UPS1, mitochondrial (UPS1, Q05776); Mitochondrial distribution and morphology protein 34 (MDM34, P53083); Phosphatidate cytidylyltransferase (CDS1, P38221); Mitochondrial distribution and morphology protein 35 (MDM35, O60200); Maintenance of mitochondrial morphology protein 1 (MMM1, P41800); Mitochondrial distribution and morphology protein 10 (MDM10, P18409); Mitochondrial distribution and morphology protein 12 (MDM12, Q92328); Cardiolipin synthase (CMP-forming) (CRD1, Q07560); lipase Cldp1 (CENPK1137D_3078, N1P9W4); transacylase Taz1p (CENPK1137D_1833, N1NWI7)

## Metabolites
(2E)-Hexadecenoyl-CoA; 1-MLCL(0:0/16:0/16:0/16:0); 1-palmitoylglycerol 3-phosphate; 2-MLCL(16:0/16:0/16:0/0:0); CDP-DG(10:0/14:1(11Z)); CDP-DG(18:0/22:0); CL(10:0/14:1(11Z)/18:0/22:0); Coenzyme A; Cytidine monophosphate; Cytidine triphosphate; Glycerol 3-phosphate; Glycerone phosphate; Hydrogen Ion; NADP; NADPH; PA(10:0/14:1(11Z)); PG(16:0/16:0); PGP(16:0/16:0); Palmityl-CoA; Phosphate; Pyrophosphate; Water

## References
PMID 8196651, PMID 7961476, PMID 15210723, PMID 7476212, PMID 8789261, PMID 9169874, PMID 11544256, PMID 8196765, PMID 24374639, PMID 7608137, PMID 1332308, PMID 8972579, PMID 8203164

Pathway: Cardiolipin Biosynthesis CL(10:0/14:1(11Z)/18:0/22:0) (SMP0003580, PW004378)